Organism: Saccharomyces cerevisiae S288C
Source: YMDB

Proteins
Probable 1-acyl-sn-glycerol-3-phosphate acyltransferase (SLC1, YDL052C, P33333); Glycerol-3-phosphate O-acyltransferase 1 (GPT1, YBL011W, P32784); Glycerol-3-phosphate O-acyltransferase 2 (GPT2, YKR067W, P36148); Lysophospholipid acyltransferase (ALE1, YOR175C, Q08548); CDP-diacylglycerol--glycerol-3-phosphate 3-phosphatidyltransferase (PGS1, YCL004W, P25578); Phosphatidate cytidylyltransferase (CDS1, YBR029C, P38221); Cardiolipin synthase (CRD1, YDL142C, Q07560); Lipase 5 (TGL5, YOR081C, Q12043); Lipase 4 (TGL4, YKR089C, P36165); Phosphatidylglycerophosphatase GEP4, mitochondrial (GEP4, YHR100C, P38812); Taz1p (N1NWI7); Cld1p (N1P9W4); Mitochondrial distribution and morphology protein 35 (MDM35, YKL053C-A, O60200); Mitochondrial distribution and morphology protein 10 (MDM10, YAL010C, P18409); Maintenance of mitochondrial morphology protein 1 (MMM1, YLL006W, P41800); Mitochondrial distribution and morphology protein 34 (MDM34, YGL219C, P53083); Phosphatidate cytidylyltransferase, mitochondrial (TAM41, YGR046W, P53230); Protein UPS1, mitochondrial (UPS1, YLR193C, Q05776); Lysophosphatidic acid:oleoyl-CoA acyltransferase 1 (LOA1, YPR139C, Q06508); Mitochondrial distribution and morphology protein 12 (MDM12, YOL009C, Q92328)

Metabolites
Coenzyme A; Glycerol 3-phosphate; Pyrophosphate; LPA(16:0/0:0); Cytidine triphosphate; Palmityl-CoA; Dihydroxyacetone phosphate; Cytidine monophosphate; NADPH; NADP; hexadec-2-enoyl-CoA; palmitoyl-CoA; hydron; water; phosphate; PA(16:0/16:1(9Z)); CL(12:0/14:1(11Z)/20:0/22:0); 1-MLCL(0:0/16:0/16:0/16:0); 2-MLCL(16:0/16:0/16:0/0:0); CDP-DG(12:0/14:1(11Z)); CDP-DG(20:0/22:0); PA(12:0/14:1(11Z)); PGP(16:0/16:0); PG(16:0/16:0); Glycerone phosphate

Reactions of these enzymes among the pathway's metabolites
1. PA(12:0/14:1(11Z)) + Hydrogen Ion + Cytidine triphosphate => Pyrophosphate + CDP-DG(12:0/14:1(11Z)); enzyme: Phosphatidate cytidylyltransferase (CDS1), Phosphatidate cytidylyltransferase, mitochondrial (TAM41)
2. CDP-DG(12:0/14:1(11Z)) + Glycerol 3-phosphate => PGP(16:0/16:0) + Hydrogen Ion + Cytidine monophosphate; enzyme: CDP-diacylglycerol--glycerol-3-phosphate 3-phosphatidyltransferase (PGS1)
3. PGP(16:0/16:0) + water => phosphate + PG(16:0/16:0); enzyme: Phosphatidylglycerophosphatase GEP4, mitochondrial (GEP4)
4. PG(16:0/16:0) + CDP-DG(20:0/22:0) => Cytidine monophosphate + Hydrogen Ion + CL(12:0/14:1(11Z)/20:0/22:0); enzyme: Cardiolipin synthase (CRD1)
5. CL(12:0/14:1(11Z)/20:0/22:0) => 1-MLCL(0:0/16:0/16:0/16:0); enzyme: Cld1p (N1P9W4)
6. 2-MLCL(16:0/16:0/16:0/0:0) => CL(12:0/14:1(11Z)/20:0/22:0); enzyme: Taz1p (N1NWI7)

Pathway: Cardiolipin Biosynthesis CL(12:0/14:1(11Z)/20:0/22:0) (PW006529)